A KEGG organism pathway
Organism: Flavobacterium sp. WV_118_3 (Prokaryotes > Bacteria > Bacteroidota > Flavobacterium)
The steps and any description are KEGG's general ones. This genome's genes are matched to them by orthology.
Only part of this genome's gene assignments is listed here.

[Reaction sequence 1]
1. Pyruvate => (S)-2-Acetolactate. (S)-2-Acetolactate + CO2 <=> 2 Pyruvate (R00226, EC 2.2.1.6). Catalysed by acetolactate synthase I/II/III large subunit: ilvB (ABFU83_07905); acetolactate synthase I/III small subunit: ilvN (ABFU83_07900).
2. (S)-2-Acetolactate <=> 3-Hydroxy-3-methyl-2-oxobutanoic acid (R05071, EC 1.1.1.86). Catalysed by ketol-acid reductoisomerase: ilvC (ABFU83_07895).
3. 3-Hydroxy-3-methyl-2-oxobutanoic acid => (R)-2,3-Dihydroxy-3-methylbutanoate. (R)-2,3-Dihydroxy-3-methylbutanoate + NADP+ <=> 3-Hydroxy-3-methyl-2-oxobutanoic acid + NADPH + H+ (R04440, EC 1.1.1.86). Catalysed by ketol-acid reductoisomerase: ilvC.
* Alternative to steps 2-3: (S)-2-Acetolactate => (R)-2,3-Dihydroxy-3-methylbutanoate. (R)-2,3-Dihydroxy-3-methylbutanoate + NADP+ <=> (S)-2-Acetolactate + NADPH + H+ (R04439, EC 1.1.1.86). Catalysed by ketol-acid reductoisomerase: ilvC.
4. (R)-2,3-Dihydroxy-3-methylbutanoate => 3-Methyl-2-oxobutanoic acid. (R)-2,3-Dihydroxy-3-methylbutanoate <=> 3-Methyl-2-oxobutanoic acid + H2O (R04441, EC 4.2.1.9). Catalysed by dihydroxy-acid dehydratase: ilvD (ABFU83_07910).
5. 3-Methyl-2-oxobutanoic acid <=> L-Valine. L-Valine + 2-Oxoglutarate <=> 3-Methyl-2-oxobutanoic acid + L-Glutamate (R01214, EC 2.6.1.42). Catalysed by branched-chain amino acid aminotransferase: ABFU83_07915, ABFU83_11225.
6. New starting compound: 2-Oxobutanoate => (S)-2-Aceto-2-hydroxybutanoate. Pyruvate + 2-Oxobutanoate <=> (S)-2-Aceto-2-hydroxybutanoate + CO2 (R08648, EC 2.2.1.6). Catalysed by acetolactate synthase I/II/III large subunit: ilvB; acetolactate synthase I/III small subunit: ilvN.
7. (S)-2-Aceto-2-hydroxybutanoate <=> (R)-3-Hydroxy-3-methyl-2-oxopentanoate (R05069, EC 1.1.1.86). Catalysed by ketol-acid reductoisomerase: ilvC.
8. (R)-3-Hydroxy-3-methyl-2-oxopentanoate => (R)-2,3-Dihydroxy-3-methylpentanoate. (R)-2,3-Dihydroxy-3-methylpentanoate + NADP+ <=> (R)-3-Hydroxy-3-methyl-2-oxopentanoate + NADPH + H+ (R05068, EC 1.1.1.86). Catalysed by ketol-acid reductoisomerase: ilvC.
9. (R)-2,3-Dihydroxy-3-methylpentanoate => (S)-3-Methyl-2-oxopentanoic acid. (R)-2,3-Dihydroxy-3-methylpentanoate <=> (S)-3-Methyl-2-oxopentanoic acid + H2O (R05070, EC 4.2.1.9). Catalysed by dihydroxy-acid dehydratase: ilvD.
10. (S)-3-Methyl-2-oxopentanoic acid <=> L-Isoleucine. L-Isoleucine + 2-Oxoglutarate <=> (S)-3-Methyl-2-oxopentanoic acid + L-Glutamate (R02199, EC 2.6.1.42). Catalysed by branched-chain amino acid aminotransferase: ABFU83_07915, ABFU83_11225.

[Further reactions]
* N-Acetyl-L-glutamate => N-Acetyl-L-glutamate 5-phosphate. ATP + N-Acetyl-L-glutamate <=> ADP + N-Acetyl-L-glutamate 5-phosphate (R02649, EC 2.7.2.8). Catalysed by acetylglutamate kinase: argB (ABFU83_08455).
* N-Acetyl-L-glutamate 5-phosphate => N-Acetyl-L-glutamate 5-semialdehyde. N-Acetyl-L-glutamate 5-semialdehyde + Orthophosphate + NADP+ <=> N-Acetyl-L-glutamate 5-phosphate + NADPH + H+ (R03443, EC 1.2.1.38). Catalysed by N-acetyl-gamma-glutamyl-phosphate reductase: argC (ABFU83_08440).
* Oxaloacetate + Acetyl-CoA => Citrate. Citrate + CoA <=> Acetyl-CoA + H2O + Oxaloacetate (R00351, EC 2.3.3.1). Catalysed by citrate synthase: ABFU83_01160.
* 2-Oxoglutarate => Succinyl-CoA. 2-Oxoglutarate + CoA + NAD+ <=> Succinyl-CoA + CO2 + NADH + H+ (R08549, EC 1.2.1.105). Catalysed by 2-oxoglutarate dehydrogenase E1 component: ABFU83_13730; dihydrolipoyl dehydrogenase: lpdA (ABFU83_05745), lpdA (ABFU83_08360); 2-oxoglutarate dehydrogenase E2 component (dihydrolipoamide succinyltransferase): ABFU83_02300.
* 2-Oxoadipate => Glutaryl-CoA. 2-Oxoadipate + CoA + NAD+ <=> Glutaryl-CoA + CO2 + NADH + H+ (R01933, EC 1.2.1.-). Catalysed by dihydrolipoyl dehydrogenase: lpdA; 2-oxoglutarate dehydrogenase E2 component (dihydrolipoamide succinyltransferase): ABFU83_02300.
* Pyruvate => Acetyl-CoA. Pyruvate + CoA + NAD+ <=> Acetyl-CoA + CO2 + NADH + H+ (R00209, EC 1.2.1.104). Catalysed by pyruvate dehydrogenase E1 component subunit alpha: pdhA (ABFU83_00745); pyruvate dehydrogenase E1 component subunit beta: ABFU83_00115; dihydrolipoyl dehydrogenase: lpdA.
* 3-Methyl-2-oxobutanoic acid => 2-Methylpropanoyl-CoA. 3-Methyl-2-oxobutanoic acid + CoA + NAD+ <=> 2-Methylpropanoyl-CoA + CO2 + NADH + H+ (R01210, EC 1.2.1.25). Catalysed by dihydrolipoyl dehydrogenase: lpdA.
* 2-Oxobutanoate <=> (S)-2-Aminobutanoate. (S)-2-Aminobutanoate + 2-Oxoglutarate <=> 2-Oxobutanoate + L-Glutamate (R10991, EC 2.6.1.42). Catalysed by branched-chain amino acid aminotransferase: ABFU83_07915, ABFU83_11225.
* (S)-3-Methyl-2-oxopentanoic acid => (S)-2-Methylbutanoyl-CoA. (S)-3-Methyl-2-oxopentanoic acid + CoA + NAD+ <=> (S)-2-Methylbutanoyl-CoA + CO2 + NADH + H+ (R03171, EC 1.2.1.25). Catalysed by dihydrolipoyl dehydrogenase: lpdA.
* 4-Methyl-2-oxopentanoate <=> L-Leucine. L-Leucine + 2-Oxoglutarate <=> 4-Methyl-2-oxopentanoate + L-Glutamate (R01090, EC 2.6.1.42). Catalysed by branched-chain amino acid aminotransferase: ABFU83_07915, ABFU83_11225.
* 4-Methyl-2-oxopentanoate => 3-Methylbutanoyl-CoA. 4-Methyl-2-oxopentanoate + CoA + NAD+ <=> 3-Methylbutanoyl-CoA + CO2 + NADH + H+ (R01651, EC 1.2.1.25). Catalysed by dihydrolipoyl dehydrogenase: lpdA.
* Links 2-Oxo-5-methylthiopentanoic acid and Homomethionine. 2-Oxo-5-methylthiopentanoic acid + L-Amino acid <=> Homomethionine + 2-Oxo acid (R08622, EC 2.6.1.-). Catalysed by branched-chain amino acid aminotransferase: ABFU83_07915, ABFU83_11225.
* Links 2-Oxo-6-methylthiohexanoic acid and Dihomomethionine. 2-Oxo-6-methylthiohexanoic acid + L-Amino acid <=> Dihomomethionine + 2-Oxo acid (R08626, EC 2.6.1.-). Catalysed by branched-chain amino acid aminotransferase: ABFU83_07915, ABFU83_11225.

The pathway described above: 2-Oxocarboxylic acid metabolism - Flavobacterium sp. WV_118_3
KEGG pathway flr01210
Class: Pathway map

[Modules complete in this genome]
* Valine/isoleucine biosynthesis, pyruvate => valine / 2-oxobutanoate => isoleucine (M00019)
* Citrate cycle, first carbon oxidation, oxaloacetate => 2-oxoglutarate (M00010)
* Citrate cycle, second carbon oxidation, 2-oxoglutarate => oxaloacetate (M00011)
